Pathway: Biosynthesis of cofactors - Chitinophaga sp. MD30 (part 1 of 2)
KEGG pathway chim01240
Organism: Chitinophaga sp. MD30 (Prokaryotes > Bacteria > Bacteroidota > Chitinophaga)
Projected from a reference pathway through KEGG orthologs, so not all of it need apply to this organism.
Class: Pathway map

Heme biosynthesis, plants and bacteria, glutamate => heme (module M00121, complete in this genome):
1) L-Glutamate => L-Glutamyl-tRNA(Glu). tRNA(Glu) + L-Glutamate + ATP <=> L-Glutamyl-tRNA(Glu) + Diphosphate + AMP (R05578, EC 6.1.1.17). Catalysed by glutamyl-tRNA synthetase: CK934_02395.
2) L-Glutamyl-tRNA(Glu) => (S)-4-Amino-5-oxopentanoate. L-Glutamyl-tRNA(Glu) + NADPH + H+ <=> (S)-4-Amino-5-oxopentanoate + tRNA(Glu) + NADP+ (R04109, EC 1.2.1.70). Catalysed by glutamyl-tRNA reductase: hemA (CK934_26765).
3) (S)-4-Amino-5-oxopentanoate => 5-Aminolevulinate. 5-Aminolevulinate <=> (S)-4-Amino-5-oxopentanoate (R02272, EC 5.4.3.8). Catalysed by glutamate-1-semialdehyde 2,1-aminomutase: hemL (CK934_26795).
4) 5-Aminolevulinate => Porphobilinogen. 2 5-Aminolevulinate <=> Porphobilinogen + 2 H2O (R00036, EC 4.2.1.24). Catalysed by porphobilinogen synthase: CK934_26790.
5) Porphobilinogen => Hydroxymethylbilane. 4 Porphobilinogen + H2O <=> Hydroxymethylbilane + 4 Ammonia (R00084, EC 2.5.1.61). Catalysed by hydroxymethylbilane synthase: CK934_26770.
6) Hydroxymethylbilane => Uroporphyrinogen III. Hydroxymethylbilane <=> Uroporphyrinogen III + H2O (R03165, EC 4.2.1.75). Catalysed by uroporphyrinogen-III synthase: CK934_03350, CK934_26775.
7) Uroporphyrinogen III => Coproporphyrinogen III. Uroporphyrinogen III <=> Coproporphyrinogen III + 4 CO2 (R03197, EC 4.1.1.37). Catalysed by uroporphyrinogen decarboxylase: hemE (CK934_26780).
8) Coproporphyrinogen III => Protoporphyrinogen IX. Coproporphyrinogen III + Oxygen <=> Protoporphyrinogen IX + 2 CO2 + 2 H2O (R03220, EC 1.3.3.3). Catalysed by coproporphyrinogen III oxidase: CK934_26785.
9) Protoporphyrinogen IX => Protoporphyrin. Protoporphyrinogen IX + 3 Oxygen <=> Protoporphyrin + 3 Hydrogen peroxide (R03222, EC 1.3.3.4). Catalysed by protoporphyrinogen/coproporphyrinogen III oxidase: hemG (CK934_26755).
10) Protoporphyrin => Heme. Protoporphyrin + Fe2+ <=> Heme + 2 H+ (R00310, EC 4.98.1.1). Catalysed by protoporphyrin/coproporphyrin ferrochelatase: CK934_26760.

Tetrahydrofolate biosynthesis, GTP => THF (module M00126, complete in this genome):
1) GTP => Formamidopyrimidine nucleoside triphosphate. GTP + H2O <=> Formamidopyrimidine nucleoside triphosphate (R00428, EC 3.5.4.16). Catalysed by GTP cyclohydrolase IA: folE (CK934_28975).
2) Formamidopyrimidine nucleoside triphosphate => 2,5-Diaminopyrimidine nucleoside triphosphate. Formamidopyrimidine nucleoside triphosphate + H2O <=> 2,5-Diaminopyrimidine nucleoside triphosphate + Formate (R05046, EC 3.5.4.16). Catalysed by GTP cyclohydrolase IA: folE.
3) 2,5-Diaminopyrimidine nucleoside triphosphate <=> 2,5-Diamino-6-(5'-triphosphoryl-3',4'-trihydroxy-2'-oxopentyl)-amino-4-oxopyrimidine (R05048, EC 3.5.4.16). Catalysed by GTP cyclohydrolase IA: folE.
4) 2,5-Diamino-6-(5'-triphosphoryl-3',4'-trihydroxy-2'-oxopentyl)-amino-4-oxopyrimidine => 7,8-Dihydroneopterin 3'-triphosphate. 7,8-Dihydroneopterin 3'-triphosphate + H2O <=> 2,5-Diamino-6-(5'-triphosphoryl-3',4'-trihydroxy-2'-oxopentyl)-amino-4-oxopyrimidine (R04639, EC 3.5.4.16). Catalysed by GTP cyclohydrolase IA: folE.
5) 7,8-Dihydroneopterin 3'-triphosphate => Dihydroneopterin phosphate. Reaction R04638. No gene is listed for this step.
6) Dihydroneopterin phosphate => 7,8-Dihydroneopterin. Reaction R04621. No gene is listed for this step.
- Alternative to steps 5-6: 7,8-Dihydroneopterin 3'-triphosphate => 7,8-Dihydroneopterin. 7,8-Dihydroneopterin 3'-triphosphate + 3 H2O <=> 7,8-Dihydroneopterin + 3 Orthophosphate (R04620, EC 3.1.3.1). Catalysed by alkaline phosphatase: CK934_01830, CK934_14795, CK934_26130; alkaline phosphatase D: CK934_22895, CK934_27080.
7) 7,8-Dihydroneopterin => 6-(Hydroxymethyl)-7,8-dihydropterin. 7,8-Dihydroneopterin <=> Glycolaldehyde + 6-(Hydroxymethyl)-7,8-dihydropterin (R03504, EC 4.1.2.25). Catalysed by 7,8-dihydroneopterin aldolase/epimerase/oxygenase: CK934_25095.
8) 6-(Hydroxymethyl)-7,8-dihydropterin => 6-Hydroxymethyl-7,8-dihydropterin diphosphate. ATP + 6-(Hydroxymethyl)-7,8-dihydropterin <=> AMP + 6-Hydroxymethyl-7,8-dihydropterin diphosphate (R03503, EC 2.7.6.3). Catalysed by 2-amino-4-hydroxy-6-hydroxymethyldihydropteridine diphosphokinase: folK (CK934_14460).
9) From the product of step 7: 6-(Hydroxymethyl)-7,8-dihydropterin => Dihydropteroate. 6-(Hydroxymethyl)-7,8-dihydropterin + 4-Aminobenzoate <=> Dihydropteroate + H2O (R03066, EC 2.5.1.15). Catalysed by dihydropteroate synthase: folP (CK934_18635).
10) From the product of step 8: 6-Hydroxymethyl-7,8-dihydropterin diphosphate => Dihydropteroate. 6-Hydroxymethyl-7,8-dihydropterin diphosphate + 4-Aminobenzoate <=> Diphosphate + Dihydropteroate (R03067, EC 2.5.1.15). Catalysed by dihydropteroate synthase: folP.
11) Dihydropteroate => Dihydrofolate. ATP + Dihydropteroate + L-Glutamate <=> ADP + Orthophosphate + Dihydrofolate (R02237, EC 6.3.2.12, 6.3.2.17). Catalysed by dihydrofolate synthase / folylpolyglutamate synthase: CK934_22685.
12) Dihydrofolate <=> Tetrahydrofolate. Tetrahydrofolate + NAD+ <=> Dihydrofolate + NADH + H+ (R00936, EC 1.5.1.3). Catalysed by dihydrofolate reductase: CK934_12660, CK934_22385. Alternatively: Tetrahydrofolate + NADP+ <=> Dihydrofolate + NADPH + H+ (R00939, EC 1.5.1.3). Catalysed by dihydrofolate reductase: CK934_12660, CK934_22385.

Menaquinone biosynthesis, futalosine pathway (module M00930, complete in this genome):
1) Chorismate => 3-[(1-Carboxyvinyl)oxy]benzoate. Chorismate <=> 3-[(1-Carboxyvinyl)oxy]benzoate + H2O (R10666, EC 4.2.1.151). Catalysed by chorismate dehydratase: CK934_19100.
2) 3-[(1-Carboxyvinyl)oxy]benzoate => 6-Amino-6-deoxyfutalosine. S-Adenosyl-L-methionine + 3-[(1-Carboxyvinyl)oxy]benzoate + H2O <=> 6-Amino-6-deoxyfutalosine + L-Methionine + HCO3- (R10667, EC 2.5.1.120). Catalysed by aminodeoxyfutalosine synthase: CK934_16475.
3) 6-Amino-6-deoxyfutalosine => Futalosine. 6-Amino-6-deoxyfutalosine + H2O <=> Futalosine + Ammonia (R10695, EC 3.5.4.40). Catalysed by aminodeoxyfutalosine deaminase: CK934_03150.
4) Futalosine => Dehypoxanthine futalosine. Futalosine + H2O <=> Dehypoxanthine futalosine + Hypoxanthine (R08587, EC 3.2.2.26). Catalysed by futalosine hydrolase: mqnB (CK934_28985).
5) Dehypoxanthine futalosine => Cyclic dehypoxanthine futalosine. Dehypoxanthine futalosine + S-Adenosyl-L-methionine <=> Cyclic dehypoxanthine futalosine + 5'-Deoxyadenosine + L-Methionine (R08588, EC 1.21.98.1). Catalysed by cyclic dehypoxanthinyl futalosine synthase: mqnC (CK934_04605).
6) Cyclic dehypoxanthine futalosine => 1,4-Dihydroxy-6-naphthoate. Cyclic dehypoxanthine futalosine <=> 1,4-Dihydroxy-6-naphthoate + Glycerone (R08589, EC 4.1.99.29). Catalysed by 5,8-dihydroxy-2-naphthoate synthase: CK934_28990.

Pyrimidine ribonucleotide biosynthesis, UMP => UDP/UTP,CDP/CTP (module M00052, complete in this genome):
1) UMP <=> UDP. ATP + UMP <=> ADP + UDP (R00158, EC 2.7.4.22). Catalysed by uridylate kinase: CK934_05665.
2) UDP <=> UTP. ATP + UDP <=> ADP + UTP (R00156, EC 2.7.4.6). Catalysed by nucleoside-diphosphate kinase: CK934_18610.
3) UTP => CTP. ATP + UTP + Ammonia <=> ADP + Orthophosphate + CTP (R00571, EC 6.3.4.2). Catalysed by CTP synthase: CK934_27630. Alternatively: ATP + UTP + L-Glutamine + H2O <=> ADP + Orthophosphate + CTP + L-Glutamate (R00573, EC 6.3.4.2). Catalysed by CTP synthase: CK934_27630.
4) CTP <=> CDP. ATP + CDP <=> ADP + CTP (R00570, EC 2.7.4.6). Catalysed by nucleoside-diphosphate kinase: CK934_18610.

NAD biosynthesis, aspartate => quinolinate => NAD (module M00115, complete in this genome):
1) L-Aspartate => Iminoaspartate. L-Aspartate + Oxygen <=> Iminoaspartate + Hydrogen peroxide (R00481, EC 1.4.3.16). Catalysed by L-aspartate oxidase: CK934_06060.
2) Iminoaspartate => Quinolinate. Quinolinate + 2 H2O + Orthophosphate <=> Iminoaspartate + Glycerone phosphate (R04292, EC 2.5.1.72). Catalysed by quinolinate synthase: CK934_04810.
3) Quinolinate => Nicotinate D-ribonucleotide. Nicotinate D-ribonucleotide + Diphosphate + CO2 <=> Quinolinate + 5-Phospho-alpha-D-ribose 1-diphosphate (R03348, EC 2.4.2.19). Catalysed by nicotinate-nucleotide pyrophosphorylase (carboxylating): nadC (CK934_03290).
4) Nicotinate D-ribonucleotide => Deamino-NAD+. ATP + Nicotinate D-ribonucleotide <=> Diphosphate + Deamino-NAD+ (R03005, EC 2.7.7.18). Catalysed by nicotinate-nucleotide adenylyltransferase: CK934_05060.
5) Deamino-NAD+ => NAD+. ATP + Deamino-NAD+ + L-Glutamine + H2O <=> AMP + Diphosphate + NAD+ + L-Glutamate (R00257, EC 6.3.5.1). Catalysed by NAD+ synthase (glutamine-hydrolysing): CK934_00670, CK934_02540.

Pantothenate biosynthesis, valine/L-aspartate => pantothenate (module M00119, complete in this genome):
1) L-Valine <=> 3-Methyl-2-oxobutanoic acid. L-Valine + 2-Oxoglutarate <=> 3-Methyl-2-oxobutanoic acid + L-Glutamate (R01214, EC 2.6.1.42). Catalysed by branched-chain amino acid aminotransferase: CK934_03950, CK934_10080, CK934_11390, CK934_29000.
2) 3-Methyl-2-oxobutanoic acid => 2-Dehydropantoate. 5,10-Methylenetetrahydrofolate + 3-Methyl-2-oxobutanoic acid + H2O <=> Tetrahydrofolate + 2-Dehydropantoate (R01226, EC 2.1.2.11). Catalysed by 3-methyl-2-oxobutanoate hydroxymethyltransferase: panB (CK934_20555).
3) 2-Dehydropantoate => (R)-Pantoate. (R)-Pantoate + NADP+ <=> 2-Dehydropantoate + NADPH + H+ (R02472, EC 1.1.1.169). Catalysed by 2-dehydropantoate 2-reductase: CK934_22315.
4) New starting compound: L-Aspartate => beta-Alanine. L-Aspartate <=> beta-Alanine + CO2 (R00489, EC 4.1.1.11). Catalysed by aspartate 1-decarboxylase: CK934_20535.
5) (R)-Pantoate + beta-Alanine => Pantothenate. ATP + (R)-Pantoate + beta-Alanine <=> AMP + Diphosphate + Pantothenate (R02473, EC 6.3.2.1). Catalysed by pantoate--beta-alanine ligase: CK934_20530.

Coenzyme A biosynthesis, pantothenate => CoA (module M00120, complete in this genome):
1) Pantothenate => D-4'-Phosphopantothenate. ATP + Pantothenate <=> ADP + D-4'-Phosphopantothenate (R03018, EC 2.7.1.33). Catalysed by type I pantothenate kinase: CK934_12800.
2) D-4'-Phosphopantothenate => (R)-4'-Phosphopantothenoyl-L-cysteine. CTP + D-4'-Phosphopantothenate + L-Cysteine <=> CMP + Diphosphate + (R)-4'-Phosphopantothenoyl-L-cysteine (R04231, EC 6.3.2.5). Catalysed by phosphopantothenoylcysteine decarboxylase / phosphopantothenate---cysteine ligase: coaBC (CK934_29025).
3) (R)-4'-Phosphopantothenoyl-L-cysteine => Pantetheine 4'-phosphate. (R)-4'-Phosphopantothenoyl-L-cysteine <=> Pantetheine 4'-phosphate + CO2 (R03269, EC 4.1.1.36). Catalysed by phosphopantothenoylcysteine decarboxylase / phosphopantothenate---cysteine ligase: coaBC.
4) Pantetheine 4'-phosphate => Dephospho-CoA. ATP + Pantetheine 4'-phosphate <=> Diphosphate + Dephospho-CoA (R03035, EC 2.7.7.3). Catalysed by pantetheine-phosphate adenylyltransferase: CK934_25030.
5) Dephospho-CoA => CoA. ATP + Dephospho-CoA <=> ADP + CoA (R00130, EC 2.7.1.24). Catalysed by dephospho-CoA kinase: CK934_25175.

Biotin biosynthesis, pimeloyl-ACP/CoA => biotin (module M00123, complete in this genome):
1) Pimeloyl-[acyl-carrier protein] => 8-Amino-7-oxononanoate. Pimeloyl-[acyl-carrier protein] + L-Alanine <=> 8-Amino-7-oxononanoate + Acyl-carrier protein + CO2 (R10124, EC 2.3.1.47). Catalysed by 8-amino-7-oxononanoate synthase: CK934_14220, CK934_23745.
2) New starting compound: Pimeloyl-CoA => 8-Amino-7-oxononanoate. Pimeloyl-CoA + L-Alanine <=> 8-Amino-7-oxononanoate + CoA + CO2 (R03210, EC 2.3.1.47). Catalysed by 8-amino-7-oxononanoate synthase: CK934_14220, CK934_23745.
3) 8-Amino-7-oxononanoate => 7,8-Diaminononanoate. S-Adenosyl-L-methionine + 8-Amino-7-oxononanoate <=> S-Adenosyl-4-methylthio-2-oxobutanoate + 7,8-Diaminononanoate (R03231, EC 2.6.1.62). Catalysed by adenosylmethionine---8-amino-7-oxononanoate aminotransferase: bioA (CK934_20970).
4) 7,8-Diaminononanoate => Dethiobiotin. ATP + 7,8-Diaminononanoate + CO2 <=> ADP + Orthophosphate + Dethiobiotin (R03182, EC 6.3.3.3). Catalysed by dethiobiotin synthetase: bioD (CK934_20655).
5) Dethiobiotin => Biotin. Dethiobiotin + Sulfur donor + 2 S-Adenosyl-L-methionine + 2 e- + 2 H+ <=> Biotin + 2 L-Methionine + 2 5'-Deoxyadenosine (R01078, EC 2.8.1.6). Catalysed by biotin synthase: bioB (CK934_12985).

Lipoic acid biosynthesis, plants and bacteria, octanoyl-ACP => dihydrolipoyl-E2/H (module M00881, complete in this genome):
1) Octanoyl-[acp] => [Lipoyl-carrier protein E2]-N6-octanoyl-L-lysine. Octanoyl-[acp] + Lipoyl-carrier protein E2 <=> [Lipoyl-carrier protein E2]-N6-octanoyl-L-lysine + Acyl-carrier protein (R12427, EC 2.3.1.181). Catalysed by lipoyl(octanoyl) transferase: CK934_11350.
2) [Lipoyl-carrier protein E2]-N6-octanoyl-L-lysine => Enzyme N6-(dihydrolipoyl)lysine. [Lipoyl-carrier protein E2]-N6-octanoyl-L-lysine + [Fe-S] cluster scaffold protein carrying a [4Fe-4S]2+ cluster + 2 S-Adenosyl-L-methionine + 2 Reduced [2Fe-2S] ferredoxin + 8 H+ <=> Enzyme N6-(dihydrolipoyl)lysine + [Fe-S] cluster scaffold protein + 2 Hydrogen sulfide + 4 Fe2+ + 2 L-Methionine + 2 5'-Deoxyadenosine + 2 Oxidized [2Fe-2S] ferredoxin (R12423, EC 2.8.1.8). Catalysed by lipoyl synthase: lipA (CK934_11740).
3) From the substrate of step 1: Octanoyl-[acp] => [Glycine cleavage system H]-N6-octanoyl-L-lysine. Octanoyl-[acp] + Glycine cleavage system H <=> [Glycine cleavage system H]-N6-octanoyl-L-lysine + Acyl-carrier protein (R12428, EC 2.3.1.181). Catalysed by lipoyl(octanoyl) transferase: CK934_11350.
4) [Glycine cleavage system H]-N6-octanoyl-L-lysine => Dihydrolipoylprotein. [Glycine cleavage system H]-N6-octanoyl-L-lysine + [Fe-S] cluster scaffold protein carrying a [4Fe-4S]2+ cluster + 2 S-Adenosyl-L-methionine + 2 Reduced [2Fe-2S] ferredoxin + 8 H+ <=> Dihydrolipoylprotein + [Fe-S] cluster scaffold protein + 2 Hydrogen sulfide + 4 Fe2+ + 2 L-Methionine + 2 5'-Deoxyadenosine + 2 Oxidized [2Fe-2S] ferredoxin (R12424, EC 2.8.1.8). Catalysed by lipoyl synthase: lipA.

Riboflavin biosynthesis, plants and bacteria, GTP => riboflavin/FMN/FAD (module M00125, partly present):
1) GTP => 2,5-Diamino-6-(5-phospho-D-ribosylamino)pyrimidin-4(3H)-one. GTP + 4 H2O <=> Formate + 2,5-Diamino-6-(5-phospho-D-ribosylamino)pyrimidin-4(3H)-one + 2 Orthophosphate (R00425, EC 3.5.4.25). Catalysed by 3,4-dihydroxy 2-butanone 4-phosphate synthase / GTP cyclohydrolase II: CK934_14105.
2) 2,5-Diamino-6-(5-phospho-D-ribosylamino)pyrimidin-4(3H)-one => 5-Amino-6-(5'-phosphoribosylamino)uracil. 2,5-Diamino-6-(5-phospho-D-ribosylamino)pyrimidin-4(3H)-one + H2O <=> 5-Amino-6-(5'-phosphoribosylamino)uracil + Ammonia (R03459, EC 3.5.4.26). Catalysed by diaminohydroxyphosphoribosylaminopyrimidine deaminase / 5-amino-6-(5-phosphoribosylamino)uracil reductase: ribD (CK934_26665).
3) 5-Amino-6-(5'-phosphoribosylamino)uracil => 5-Amino-6-(5'-phospho-D-ribitylamino)uracil. 5-Amino-6-(5'-phospho-D-ribitylamino)uracil + NADP+ <=> 5-Amino-6-(5'-phosphoribosylamino)uracil + NADPH + H+ (R03458, EC 1.1.1.193). Catalysed by diaminohydroxyphosphoribosylaminopyrimidine deaminase / 5-amino-6-(5-phosphoribosylamino)uracil reductase: ribD.
4) 5-Amino-6-(5'-phospho-D-ribitylamino)uracil => 5-Amino-6-(1-D-ribitylamino)uracil. Reaction R07280. No gene is listed for this step.
5) New starting compound: D-Ribulose 5-phosphate => L-3,4-Dihydroxybutan-2-one 4-phosphate. D-Ribulose 5-phosphate <=> L-3,4-Dihydroxybutan-2-one 4-phosphate + Formate (R07281, EC 4.1.99.12). Catalysed by 3,4-dihydroxy 2-butanone 4-phosphate synthase / GTP cyclohydrolase II: CK934_14105.
6) 5-Amino-6-(1-D-ribitylamino)uracil + L-3,4-Dihydroxybutan-2-one 4-phosphate => 6,7-Dimethyl-8-(D-ribityl)lumazine. 5-Amino-6-(1-D-ribitylamino)uracil + L-3,4-Dihydroxybutan-2-one 4-phosphate <=> 6,7-Dimethyl-8-(D-ribityl)lumazine + 2 H2O + Orthophosphate (R04457, EC 2.5.1.78). Catalysed by 6,7-dimethyl-8-ribityllumazine synthase: CK934_18745.
7) 6,7-Dimethyl-8-(D-ribityl)lumazine => Riboflavin. 2 6,7-Dimethyl-8-(D-ribityl)lumazine <=> Riboflavin + 5-Amino-6-(1-D-ribitylamino)uracil (R00066, EC 2.5.1.9). Catalysed by riboflavin synthase: CK934_10615.
8) Riboflavin => FMN. ATP + Riboflavin <=> ADP + FMN (R00549, EC 2.7.1.26). Catalysed by riboflavin kinase / FMN adenylyltransferase: CK934_26895.
9) FMN => FAD. ATP + FMN <=> Diphosphate + FAD (R00161, EC 2.7.7.2). Catalysed by riboflavin kinase / FMN adenylyltransferase: CK934_26895.

Pimeloyl-ACP biosynthesis, BioC-BioH pathway, malonyl-ACP => pimeloyl-ACP (module M00572, partly present):
1) Malonyl-[acyl-carrier protein] => Malonyl-[acp] methyl ester. Reaction R09543. No gene is listed for this step.
2) Malonyl-[acp] methyl ester => 3-Ketoglutaryl-[acp] methyl ester. Malonyl-[acp] methyl ester + Malonyl-[acyl-carrier protein] <=> 3-Ketoglutaryl-[acp] methyl ester + CO2 + Acyl-carrier protein (R10115, EC 2.3.1.179, 2.3.1.41). Catalysed by 3-oxoacyl-[acyl-carrier-protein] synthase I: CK934_11065, CK934_11090, CK934_11115, CK934_14985, CK934_14995, CK934_28275; 3-oxoacyl-[acyl-carrier-protein] synthase II: fabF (CK934_01735), fabF (CK934_01960), fabF (CK934_02685).
3) 3-Ketoglutaryl-[acp] methyl ester => 3-Hydroxyglutaryl-[acp] methyl ester. 3-Ketoglutaryl-[acp] methyl ester + NADPH + H+ <=> 3-Hydroxyglutaryl-[acp] methyl ester + NADP+ (R10116, EC 1.1.1.100). Catalysed by 3-oxoacyl-[acyl-carrier protein] reductase: fabG (CK934_05555), CK934_08680, CK934_09615, CK934_11060, CK934_13175, CK934_24205.
4) 3-Hydroxyglutaryl-[acp] methyl ester => Enoylglutaryl-[acp] methyl ester. 3-Hydroxyglutaryl-[acp] methyl ester <=> Enoylglutaryl-[acp] methyl ester + H2O (R10117, EC 4.2.1.59). Catalysed by 3-hydroxyacyl-[acyl-carrier-protein] dehydratase: CK934_11140.
5) Enoylglutaryl-[acp] methyl ester => Glutaryl-[acp] methyl ester. Enoylglutaryl-[acp] methyl ester + NADPH + H+ <=> Glutaryl-[acp] methyl ester + NADP+ (R10118, EC 1.3.1.10). Catalysed by enoyl-[acyl-carrier protein] reductase I: CK934_28510.
6) Glutaryl-[acp] methyl ester => 3-Ketopimeloyl-[acp] methyl ester. Glutaryl-[acp] methyl ester + Malonyl-[acyl-carrier protein] <=> 3-Ketopimeloyl-[acp] methyl ester + CO2 + Acyl-carrier protein (R10119, EC 2.3.1.179, 2.3.1.41). Catalysed by 3-oxoacyl-[acyl-carrier-protein] synthase I: CK934_11065, CK934_11090, CK934_11115, CK934_14985, CK934_14995, CK934_28275; 3-oxoacyl-[acyl-carrier-protein] synthase II: fabF.
7) 3-Ketopimeloyl-[acp] methyl ester => 3-Hydroxypimeloyl-[acp] methyl ester. 3-Ketopimeloyl-[acp] methyl ester + NADPH + H+ <=> 3-Hydroxypimeloyl-[acp] methyl ester + NADP+ (R10120, EC 1.1.1.100). Catalysed by 3-oxoacyl-[acyl-carrier protein] reductase: fabG, CK934_08680, CK934_09615, CK934_11060, CK934_13175, CK934_24205.
8) 3-Hydroxypimeloyl-[acp] methyl ester => Enoylpimeloyl-[acp] methyl ester. 3-Hydroxypimeloyl-[acp] methyl ester <=> Enoylpimeloyl-[acp] methyl ester + H2O (R10121, EC 4.2.1.59). Catalysed by 3-hydroxyacyl-[acyl-carrier-protein] dehydratase: CK934_11140.
9) Enoylpimeloyl-[acp] methyl ester => Pimeloyl-[acyl-carrier protein] methyl ester. Enoylpimeloyl-[acp] methyl ester + NADPH + H+ <=> Pimeloyl-[acyl-carrier protein] methyl ester + NADP+ (R10122, EC 1.3.1.10). Catalysed by enoyl-[acyl-carrier protein] reductase I: CK934_28510.
10) Pimeloyl-[acyl-carrier protein] methyl ester => Pimeloyl-[acyl-carrier protein]. Reaction R09725. No gene is listed for this step.

Heme biosynthesis, bacteria, glutamyl-tRNA => coproporphyrin III => heme (module M00926, partly present):
1) L-Glutamyl-tRNA(Glu) => (S)-4-Amino-5-oxopentanoate. Reaction R04109 (hemA), as in step 2 of module M00121.
2) (S)-4-Amino-5-oxopentanoate => 5-Aminolevulinate. Reaction R02272 (hemL), as in step 3 of module M00121.
3) 5-Aminolevulinate => Porphobilinogen. Reaction R00036 (CK934_26790), as in step 4 of module M00121.
4) Porphobilinogen => Hydroxymethylbilane. Reaction R00084 (CK934_26770), as in step 5 of module M00121.
5) Hydroxymethylbilane => Uroporphyrinogen III. Reaction R03165 (CK934_03350, CK934_26775), as in step 6 of module M00121.
6) Uroporphyrinogen III => Coproporphyrinogen III. Reaction R03197 (hemE), as in step 7 of module M00121.
7) Coproporphyrinogen III => Coproporphyrin III. Coproporphyrinogen III + 3 Oxygen <=> Coproporphyrin III + 3 Hydrogen peroxide (R04178, EC 1.3.3.15). Catalysed by protoporphyrinogen/coproporphyrinogen III oxidase: hemG.
